Pathway: Biosynthesis of secondary metabolites - Pectobacterium parmentieri WPP163 (part 1 of 3)
KEGG pathway pwa01110
Organism: Pectobacterium parmentieri WPP163 (Prokaryotes > Bacteria > Enterobacteria > Pectobacterium)
Derived from the reference map by orthology, which does not show that the pathway is active here.
Class: Pathway map

Heme biosynthesis, plants and bacteria, glutamate => heme (module M00121, complete in this genome):
Step 1: L-Glutamate <=> L-Glutamyl-tRNA(Glu). tRNA(Glu) + L-Glutamate + ATP <=> L-Glutamyl-tRNA(Glu) + Diphosphate + AMP (R05578, EC 6.1.1.17). Catalysed by glutamyl-tRNA synthetase: Pecwa_1191.
Step 2: L-Glutamyl-tRNA(Glu) <=> (S)-4-Amino-5-oxopentanoate. L-Glutamyl-tRNA(Glu) + NADPH + H+ <=> (S)-4-Amino-5-oxopentanoate + tRNA(Glu) + NADP+ (R04109, EC 1.2.1.70). Catalysed by glutamyl-tRNA reductase: Pecwa_2408.
Step 3: (S)-4-Amino-5-oxopentanoate <=> 5-Aminolevulinate. 5-Aminolevulinate <=> (S)-4-Amino-5-oxopentanoate (R02272, EC 5.4.3.8). Catalysed by glutamate-1-semialdehyde 2,1-aminomutase: Pecwa_1175.
Step 4: 5-Aminolevulinate <=> Porphobilinogen. 2 5-Aminolevulinate <=> Porphobilinogen + 2 H2O (R00036, EC 4.2.1.24). Catalysed by porphobilinogen synthase: Pecwa_4240.
Step 5: Porphobilinogen <=> Hydroxymethylbilane. 4 Porphobilinogen + H2O <=> Hydroxymethylbilane + 4 Ammonia (R00084, EC 2.5.1.61). Catalysed by hydroxymethylbilane synthase: Pecwa_4171.
Step 6: Hydroxymethylbilane <=> Uroporphyrinogen III. Hydroxymethylbilane <=> Uroporphyrinogen III + H2O (R03165, EC 4.2.1.75). Catalysed by uroporphyrinogen-III synthase: Pecwa_4172.
Step 7: Uroporphyrinogen III <=> Coproporphyrinogen III. Uroporphyrinogen III <=> Coproporphyrinogen III + 4 CO2 (R03197, EC 4.1.1.37). Catalysed by uroporphyrinogen decarboxylase: Pecwa_0223.
Step 8: Coproporphyrinogen III <=> Protoporphyrinogen IX. Coproporphyrinogen III + Oxygen <=> Protoporphyrinogen IX + 2 CO2 + 2 H2O (R03220, EC 1.3.3.3). Catalysed by coproporphyrinogen III oxidase: Pecwa_0993. Alternatively: Coproporphyrinogen III + 2 S-Adenosyl-L-methionine <=> Protoporphyrinogen IX + 2 CO2 + 2 L-Methionine + 2 5'-Deoxyadenosine (R06895, EC 1.3.98.3). Catalysed by oxygen-independent coproporphyrinogen III oxidase: Pecwa_1511, Pecwa_4514.
Step 9: Protoporphyrinogen IX <=> Protoporphyrin. Protoporphyrinogen IX + 3 Quinone <=> Protoporphyrin + 3 Hydroquinone (R09489, EC 1.3.5.3). Catalysed by menaquinone-dependent protoporphyrinogen oxidase: Pecwa_4230.
Step 10: Protoporphyrin <=> Heme. Protoporphyrin + Fe2+ <=> Heme + 2 H+ (R00310, EC 4.98.1.1). Catalysed by protoporphyrin/coproporphyrin ferrochelatase: Pecwa_3230.

Valine/isoleucine biosynthesis, pyruvate => valine / 2-oxobutanoate => isoleucine (module M00019, complete in this genome):
Step 1: Pyruvate <=> (S)-2-Acetolactate. (S)-2-Acetolactate + CO2 <=> 2 Pyruvate (R00226, EC 2.2.1.6). Catalysed by acetolactate synthase I/II/III large subunit: Pecwa_0836, Pecwa_3793, Pecwa_3813, Pecwa_4221; acetolactate synthase I/III small subunit: Pecwa_3792, Pecwa_3814; acetolactate synthase II small subunit: Pecwa_4220.
Step 2: (S)-2-Acetolactate <=> 3-Hydroxy-3-methyl-2-oxobutanoic acid (R05071, EC 1.1.1.86). Catalysed by ketol-acid reductoisomerase: Pecwa_4213.
Step 3: 3-Hydroxy-3-methyl-2-oxobutanoic acid <=> (R)-2,3-Dihydroxy-3-methylbutanoate. (R)-2,3-Dihydroxy-3-methylbutanoate + NADP+ <=> 3-Hydroxy-3-methyl-2-oxobutanoic acid + NADPH + H+ (R04440, EC 1.1.1.86). Catalysed by ketol-acid reductoisomerase: Pecwa_4213.
Alternative to steps 2-3: (S)-2-Acetolactate => (R)-2,3-Dihydroxy-3-methylbutanoate. (R)-2,3-Dihydroxy-3-methylbutanoate + NADP+ <=> (S)-2-Acetolactate + NADPH + H+ (R04439, EC 1.1.1.86). Catalysed by ketol-acid reductoisomerase: Pecwa_4213.
Step 4: (R)-2,3-Dihydroxy-3-methylbutanoate <=> 3-Methyl-2-oxobutanoic acid. (R)-2,3-Dihydroxy-3-methylbutanoate <=> 3-Methyl-2-oxobutanoic acid + H2O (R04441, EC 4.2.1.9). Catalysed by dihydroxy-acid dehydratase: Pecwa_4218.
Step 5: 3-Methyl-2-oxobutanoic acid <=> L-Valine. L-Valine + 2-Oxoglutarate <=> 3-Methyl-2-oxobutanoic acid + L-Glutamate (R01214, EC 2.6.1.42). Catalysed by branched-chain amino acid aminotransferase: Pecwa_4219.
Step 6: New starting compound: 2-Oxobutanoate <=> (S)-2-Aceto-2-hydroxybutanoate. Pyruvate + 2-Oxobutanoate <=> (S)-2-Aceto-2-hydroxybutanoate + CO2 (R08648, EC 2.2.1.6). Catalysed by acetolactate synthase I/II/III large subunit: Pecwa_0836, Pecwa_3793, Pecwa_3813, Pecwa_4221; acetolactate synthase I/III small subunit: Pecwa_3792, Pecwa_3814; acetolactate synthase II small subunit: Pecwa_4220.
Step 7: (S)-2-Aceto-2-hydroxybutanoate <=> (R)-3-Hydroxy-3-methyl-2-oxopentanoate (R05069, EC 1.1.1.86). Catalysed by ketol-acid reductoisomerase: Pecwa_4213.
Step 8: (R)-3-Hydroxy-3-methyl-2-oxopentanoate <=> (R)-2,3-Dihydroxy-3-methylpentanoate. (R)-2,3-Dihydroxy-3-methylpentanoate + NADP+ <=> (R)-3-Hydroxy-3-methyl-2-oxopentanoate + NADPH + H+ (R05068, EC 1.1.1.86). Catalysed by ketol-acid reductoisomerase: Pecwa_4213.
Step 9: (R)-2,3-Dihydroxy-3-methylpentanoate <=> (S)-3-Methyl-2-oxopentanoic acid. (R)-2,3-Dihydroxy-3-methylpentanoate <=> (S)-3-Methyl-2-oxopentanoic acid + H2O (R05070, EC 4.2.1.9). Catalysed by dihydroxy-acid dehydratase: Pecwa_4218.
Step 10: (S)-3-Methyl-2-oxopentanoic acid <=> L-Isoleucine. L-Isoleucine + 2-Oxoglutarate <=> (S)-3-Methyl-2-oxopentanoic acid + L-Glutamate (R02199, EC 2.6.1.42). Catalysed by branched-chain amino acid aminotransferase: Pecwa_4219.

Histidine biosynthesis, PRPP => histidine (module M00026, complete in this genome):
Step 1: 5-Phospho-alpha-D-ribose 1-diphosphate <=> 1-(5-Phospho-D-ribosyl)-ATP. 1-(5-Phospho-D-ribosyl)-ATP + Diphosphate <=> ATP + 5-Phospho-alpha-D-ribose 1-diphosphate (R01071, EC 2.4.2.17). Catalysed by ATP phosphoribosyltransferase: Pecwa_2012.
Step 2: 1-(5-Phospho-D-ribosyl)-ATP <=> Phosphoribosyl-AMP. 1-(5-Phospho-D-ribosyl)-ATP + H2O <=> Phosphoribosyl-AMP + Diphosphate (R04035, EC 3.6.1.31). Catalysed by phosphoribosyl-AMP cyclohydrolase / phosphoribosyl-ATP pyrophosphohydrolase: Pecwa_2005.
Step 3: Phosphoribosyl-AMP <=> 5-(5-Phospho-D-ribosylaminoformimino)-1-(5-phosphoribosyl)-imidazole-4-carboxamide. Phosphoribosyl-AMP + H2O <=> 5-(5-Phospho-D-ribosylaminoformimino)-1-(5-phosphoribosyl)-imidazole-4-carboxamide (R04037, EC 3.5.4.19). Catalysed by phosphoribosyl-AMP cyclohydrolase / phosphoribosyl-ATP pyrophosphohydrolase: Pecwa_2005.
Step 4: 5-(5-Phospho-D-ribosylaminoformimino)-1-(5-phosphoribosyl)-imidazole-4-carboxamide <=> N-(5'-Phospho-D-1'-ribulosylformimino)-5-amino-1-(5''-phospho-D-ribosyl)-4-imidazolecarboxamide (R04640, EC 5.3.1.16). Catalysed by phosphoribosylformimino-5-aminoimidazole carboxamide ribotide isomerase: Pecwa_2007.
Step 5: N-(5'-Phospho-D-1'-ribulosylformimino)-5-amino-1-(5''-phospho-D-ribosyl)-4-imidazolecarboxamide <=> D-erythro-1-(Imidazol-4-yl)glycerol 3-phosphate. N-(5'-Phospho-D-1'-ribulosylformimino)-5-amino-1-(5''-phospho-D-ribosyl)-4-imidazolecarboxamide + L-Glutamine <=> D-erythro-1-(Imidazol-4-yl)glycerol 3-phosphate + 1-(5'-Phosphoribosyl)-5-amino-4-imidazolecarboxamide + L-Glutamate (R04558, EC 4.3.2.10). Catalysed by imidazole glycerol-phosphate synthase subunit HisF: Pecwa_2006; imidazole glycerol-phosphate synthase subunit HisH: Pecwa_2008.
Step 6: D-erythro-1-(Imidazol-4-yl)glycerol 3-phosphate <=> 3-(Imidazol-4-yl)-2-oxopropyl phosphate. D-erythro-1-(Imidazol-4-yl)glycerol 3-phosphate <=> 3-(Imidazol-4-yl)-2-oxopropyl phosphate + H2O (R03457, EC 4.2.1.19). Catalysed by imidazoleglycerol-phosphate dehydratase / histidinol-phosphatase: Pecwa_2009.
Step 7: 3-(Imidazol-4-yl)-2-oxopropyl phosphate <=> L-Histidinol phosphate. L-Histidinol phosphate + 2-Oxoglutarate <=> 3-(Imidazol-4-yl)-2-oxopropyl phosphate + L-Glutamate (R03243, EC 2.6.1.9). Catalysed by histidinol-phosphate aminotransferase: Pecwa_2010, Pecwa_2352.
Step 8: L-Histidinol phosphate <=> L-Histidinol. L-Histidinol phosphate + H2O <=> L-Histidinol + Orthophosphate (R03013, EC 3.1.3.15). Catalysed by imidazoleglycerol-phosphate dehydratase / histidinol-phosphatase: Pecwa_2009; histidinol-phosphatase: Pecwa_2480.
Step 9: L-Histidinol <=> L-Histidinal. L-Histidinol + NAD+ <=> L-Histidinal + NADH + H+ (R03012, EC 1.1.1.23). Catalysed by histidinol dehydrogenase: Pecwa_2011.
Step 10: L-Histidinal <=> L-Histidine. L-Histidinal + H2O + NAD+ <=> L-Histidine + NADH + H+ (R01163, EC 1.1.1.23). Catalysed by histidinol dehydrogenase: Pecwa_2011.

Riboflavin biosynthesis, plants and bacteria, GTP => riboflavin/FMN/FAD (module M00125, complete in this genome):
Step 1: GTP <=> 2,5-Diamino-6-(5-phospho-D-ribosylamino)pyrimidin-4(3H)-one. GTP + 4 H2O <=> Formate + 2,5-Diamino-6-(5-phospho-D-ribosylamino)pyrimidin-4(3H)-one + 2 Orthophosphate (R00425, EC 3.5.4.25). Catalysed by GTP cyclohydrolase II: Pecwa_2653.
Step 2: 2,5-Diamino-6-(5-phospho-D-ribosylamino)pyrimidin-4(3H)-one <=> 5-Amino-6-(5'-phosphoribosylamino)uracil. 2,5-Diamino-6-(5-phospho-D-ribosylamino)pyrimidin-4(3H)-one + H2O <=> 5-Amino-6-(5'-phosphoribosylamino)uracil + Ammonia (R03459, EC 3.5.4.26). Catalysed by diaminohydroxyphosphoribosylaminopyrimidine deaminase / 5-amino-6-(5-phosphoribosylamino)uracil reductase: Pecwa_3285.
Step 3: 5-Amino-6-(5'-phosphoribosylamino)uracil <=> 5-Amino-6-(5'-phospho-D-ribitylamino)uracil. 5-Amino-6-(5'-phospho-D-ribitylamino)uracil + NADP+ <=> 5-Amino-6-(5'-phosphoribosylamino)uracil + NADPH + H+ (R03458, EC 1.1.1.193). Catalysed by diaminohydroxyphosphoribosylaminopyrimidine deaminase / 5-amino-6-(5-phosphoribosylamino)uracil reductase: Pecwa_3285.
Step 4: 5-Amino-6-(5'-phospho-D-ribitylamino)uracil <=> 5-Amino-6-(1-D-ribitylamino)uracil. 5-Amino-6-(5'-phospho-D-ribitylamino)uracil + H2O <=> 5-Amino-6-(1-D-ribitylamino)uracil + Orthophosphate (R07280, EC 3.1.3.104). Catalysed by FMN hydrolase / 5-amino-6-(5-phospho-D-ribitylamino)uracil phosphatase: Pecwa_4163.
Step 5: New starting compound: D-Ribulose 5-phosphate <=> L-3,4-Dihydroxybutan-2-one 4-phosphate. D-Ribulose 5-phosphate <=> L-3,4-Dihydroxybutan-2-one 4-phosphate + Formate (R07281, EC 4.1.99.12). Catalysed by 3,4-dihydroxy 2-butanone 4-phosphate synthase: Pecwa_1018.
Step 6: 5-Amino-6-(1-D-ribitylamino)uracil + L-3,4-Dihydroxybutan-2-one 4-phosphate <=> 6,7-Dimethyl-8-(D-ribityl)lumazine. 5-Amino-6-(1-D-ribitylamino)uracil + L-3,4-Dihydroxybutan-2-one 4-phosphate <=> 6,7-Dimethyl-8-(D-ribityl)lumazine + 2 H2O + Orthophosphate (R04457, EC 2.5.1.78). Catalysed by 6,7-dimethyl-8-ribityllumazine synthase: Pecwa_3284.
Step 7: 6,7-Dimethyl-8-(D-ribityl)lumazine <=> Riboflavin. 2 6,7-Dimethyl-8-(D-ribityl)lumazine <=> Riboflavin + 5-Amino-6-(1-D-ribitylamino)uracil (R00066, EC 2.5.1.9). Catalysed by riboflavin synthase: Pecwa_2674.
Step 8: Riboflavin <=> FMN. ATP + Riboflavin <=> ADP + FMN (R00549, EC 2.7.1.26). Catalysed by riboflavin kinase / FMN adenylyltransferase: Pecwa_3847.
Step 9: FMN <=> FAD. ATP + FMN <=> Diphosphate + FAD (R00161, EC 2.7.7.2). Catalysed by riboflavin kinase / FMN adenylyltransferase: Pecwa_3847.

Menaquinone biosynthesis, chorismate (+ polyprenyl-PP) => menaquinol (module M00116, complete in this genome):
Step 1: Chorismate <=> Isochorismate (R01717, EC 5.4.4.2). Catalysed by isochorismate synthase: Pecwa_0560; menaquinone-specific isochorismate synthase: Pecwa_3204.
Step 2: Isochorismate <=> 2-Succinyl-5-enolpyruvyl-6-hydroxy-3-cyclohexene-1-carboxylate. Isochorismate + 2-Oxoglutarate <=> 2-Succinyl-5-enolpyruvyl-6-hydroxy-3-cyclohexene-1-carboxylate + CO2 (R08165, EC 2.2.1.9). Catalysed by 2-succinyl-5-enolpyruvyl-6-hydroxy-3-cyclohexene-1-carboxylate synthase: Pecwa_3203.
Step 3: 2-Succinyl-5-enolpyruvyl-6-hydroxy-3-cyclohexene-1-carboxylate <=> (1R,6R)-6-Hydroxy-2-succinylcyclohexa-2,4-diene-1-carboxylate. 2-Succinyl-5-enolpyruvyl-6-hydroxy-3-cyclohexene-1-carboxylate <=> (1R,6R)-6-Hydroxy-2-succinylcyclohexa-2,4-diene-1-carboxylate + Pyruvate (R08166, EC 4.2.99.20). Catalysed by 2-succinyl-6-hydroxy-2,4-cyclohexadiene-1-carboxylate synthase: Pecwa_3202.
Step 4: (1R,6R)-6-Hydroxy-2-succinylcyclohexa-2,4-diene-1-carboxylate <=> 2-Succinylbenzoate. 2-Succinylbenzoate + H2O <=> (1R,6R)-6-Hydroxy-2-succinylcyclohexa-2,4-diene-1-carboxylate (R04031, EC 4.2.1.113). Catalysed by o-succinylbenzoate synthase: Pecwa_2532, Pecwa_3200.
Step 5: 2-Succinylbenzoate <=> 2-Succinylbenzoyl-CoA. ATP + 2-Succinylbenzoate + CoA <=> AMP + Diphosphate + 2-Succinylbenzoyl-CoA (R04030, EC 6.2.1.26). Catalysed by o-succinylbenzoate---CoA ligase: Pecwa_3199.
Step 6: 2-Succinylbenzoyl-CoA <=> 1,4-Dihydroxy-2-naphthoyl-CoA. 2-Succinylbenzoyl-CoA <=> 1,4-Dihydroxy-2-naphthoyl-CoA + H2O (R07263, EC 4.1.3.36). Catalysed by naphthoate synthase: Pecwa_3201.
Step 7: 1,4-Dihydroxy-2-naphthoyl-CoA <=> 1,4-Dihydroxy-2-naphthoate. 1,4-Dihydroxy-2-naphthoyl-CoA + H2O <=> 1,4-Dihydroxy-2-naphthoate + CoA (R07262, EC 3.1.2.28). Catalysed by 1,4-dihydroxy-2-naphthoyl-CoA hydrolase: Pecwa_2754.
Step 8: 1,4-Dihydroxy-2-naphthoate + all-trans-Polyprenyl diphosphate <=> Demethylmenaquinol. all-trans-Polyprenyl diphosphate + 1,4-Dihydroxy-2-naphthoate <=> Demethylmenaquinol + Diphosphate + CO2 (R10757, EC 2.5.1.74). Catalysed by 1,4-dihydroxy-2-naphthoate polyprenyltransferase: Pecwa_0178.
Step 9: Demethylmenaquinol <=> Menaquinol. Demethylmenaquinol + S-Adenosyl-L-methionine <=> Menaquinol + S-Adenosyl-L-homocysteine (R09736, EC 2.1.1.163). Catalysed by demethylmenaquinone methyltransferase / 2-methoxy-6-polyprenyl-1,4-benzoquinol methylase: Pecwa_4247.

Ubiquinone biosynthesis, prokaryotes, chorismate (+ polyprenyl-PP) => ubiquinol (module M00117, complete in this genome):
Step 1: Chorismate <=> 4-Hydroxybenzoate. 4-Hydroxybenzoate + Pyruvate <=> Chorismate (R01302, EC 4.1.3.40). Catalysed by chorismate lyase: Pecwa_0729.
Step 2: 4-Hydroxybenzoate + all-trans-Polyprenyl diphosphate <=> 4-Hydroxy-3-polyprenylbenzoate. all-trans-Polyprenyl diphosphate + 4-Hydroxybenzoate <=> 4-Hydroxy-3-polyprenylbenzoate + Diphosphate (R05000, EC 2.5.1.39). Catalysed by 4-hydroxybenzoate polyprenyltransferase: Pecwa_0730.
Step 3: 4-Hydroxy-3-polyprenylbenzoate <=> 2-Polyprenylphenol. 2-Polyprenylphenol + CO2 <=> 4-Hydroxy-3-polyprenylbenzoate (R04985, EC 4.1.1.98). Catalysed by 4-hydroxy-3-polyprenylbenzoate decarboxylase: Pecwa_4238; flavin prenyltransferase: Pecwa_1472.
Step 4: 2-Polyprenylphenol <=> 2-Polyprenyl-6-hydroxyphenol. 2-Polyprenylphenol + NADPH + H+ + Oxygen <=> 2-Polyprenyl-6-hydroxyphenol + NADP+ + H2O (R08768, EC 1.14.13.240). Catalysed by 2-polyprenylphenol 6-hydroxylase: Pecwa_0539.
Step 5: 2-Polyprenyl-6-hydroxyphenol <=> 2-Polyprenyl-6-methoxyphenol. 2-Polyprenyl-6-hydroxyphenol + S-Adenosyl-L-methionine <=> 2-Polyprenyl-6-methoxyphenol + S-Adenosyl-L-homocysteine (R08769, EC 2.1.1.222). Catalysed by 2-polyprenyl-6-hydroxyphenyl methylase / 3-demethylubiquinone-9 3-methyltransferase: Pecwa_3212.
Step 6: 2-Polyprenyl-6-methoxyphenol <=> 2-Methoxy-6-all-trans-polyprenyl-1,4-benzoquinol. 2-Polyprenyl-6-methoxyphenol + Oxygen <=> 2-Methoxy-6-all-trans-polyprenyl-1,4-benzoquinol + H2O (R12658, EC 1.14.13.-). Catalysed by 2-octaprenyl-6-methoxyphenol hydroxylase: Pecwa_0540.
Step 7: 2-Methoxy-6-all-trans-polyprenyl-1,4-benzoquinol <=> 5-Methoxy-2-methyl-3-(all-trans-polyprenyl)benzene-1,4-diol. S-Adenosyl-L-methionine + 2-Methoxy-6-all-trans-polyprenyl-1,4-benzoquinol <=> S-Adenosyl-L-homocysteine + 5-Methoxy-2-methyl-3-(all-trans-polyprenyl)benzene-1,4-diol (R09737, EC 2.1.1.201). Catalysed by demethylmenaquinone methyltransferase / 2-methoxy-6-polyprenyl-1,4-benzoquinol methylase: Pecwa_4247.
Step 8: 5-Methoxy-2-methyl-3-(all-trans-polyprenyl)benzene-1,4-diol <=> 3-Demethylubiquinol. 5-Methoxy-2-methyl-3-(all-trans-polyprenyl)benzene-1,4-diol + Reduced acceptor + Oxygen <=> 3-Demethylubiquinol + Acceptor + H2O (R12067, EC 1.14.99.60). Catalysed by 3-demethoxyubiquinol 3-hydroxylase: Pecwa_3133.
Step 9: 3-Demethylubiquinol <=> Ubiquinol. S-Adenosyl-L-methionine + 3-Demethylubiquinol <=> S-Adenosyl-L-homocysteine + Ubiquinol (R12657, EC 2.1.1.64). Catalysed by 2-polyprenyl-6-hydroxyphenyl methylase / 3-demethylubiquinone-9 3-methyltransferase: Pecwa_3212.

C5 isoprenoid biosynthesis, non-mevalonate pathway (module M00096, complete in this genome):
Step 1: D-Glyceraldehyde 3-phosphate + Pyruvate <=> 1-Deoxy-D-xylulose 5-phosphate. Pyruvate + D-Glyceraldehyde 3-phosphate <=> 1-Deoxy-D-xylulose 5-phosphate + CO2 (R05636, EC 2.2.1.7). Catalysed by 1-deoxy-D-xylulose-5-phosphate synthase: Pecwa_3281.
Step 2: 1-Deoxy-D-xylulose 5-phosphate <=> 2-C-Methyl-D-erythritol 4-phosphate. 2-C-Methyl-D-erythritol 4-phosphate + NADP+ <=> 1-Deoxy-D-xylulose 5-phosphate + NADPH + H+ (R05688, EC 1.1.1.267). Catalysed by 1-deoxy-D-xylulose-5-phosphate reductoisomerase: Pecwa_3356.
Step 3: 2-C-Methyl-D-erythritol 4-phosphate <=> 4-(Cytidine 5'-diphospho)-2-C-methyl-D-erythritol. 2-C-Methyl-D-erythritol 4-phosphate + CTP <=> 4-(Cytidine 5'-diphospho)-2-C-methyl-D-erythritol + Diphosphate (R05633, EC 2.7.7.60). Catalysed by 2-C-methyl-D-erythritol 4-phosphate cytidylyltransferase: Pecwa_3510.
Step 4: 4-(Cytidine 5'-diphospho)-2-C-methyl-D-erythritol <=> 2-Phospho-4-(cytidine 5'-diphospho)-2-C-methyl-D-erythritol. 4-(Cytidine 5'-diphospho)-2-C-methyl-D-erythritol + ATP <=> 2-Phospho-4-(cytidine 5'-diphospho)-2-C-methyl-D-erythritol + ADP (R05634, EC 2.7.1.148). Catalysed by 4-diphosphocytidyl-2-C-methyl-D-erythritol kinase: Pecwa_2410.
Step 5: 2-Phospho-4-(cytidine 5'-diphospho)-2-C-methyl-D-erythritol <=> 2-C-Methyl-D-erythritol 2,4-cyclodiphosphate. 2-Phospho-4-(cytidine 5'-diphospho)-2-C-methyl-D-erythritol <=> 2-C-Methyl-D-erythritol 2,4-cyclodiphosphate + CMP (R05637, EC 4.6.1.12). Catalysed by 2-C-methyl-D-erythritol 2,4-cyclodiphosphate synthase: Pecwa_3509.
Step 6: 2-C-Methyl-D-erythritol 2,4-cyclodiphosphate <=> 1-Hydroxy-2-methyl-2-butenyl 4-diphosphate. 2-C-Methyl-D-erythritol 2,4-cyclodiphosphate + 2 Reduced ferredoxin <=> 1-Hydroxy-2-methyl-2-butenyl 4-diphosphate + H2O + 2 Oxidized ferredoxin (R08689, EC 1.17.7.1). Catalysed by (E)-4-hydroxy-3-methylbut-2-enyl-diphosphate synthase: Pecwa_1258. Alternatively: 1-Hydroxy-2-methyl-2-butenyl 4-diphosphate + H2O + Oxidized flavodoxin <=> 2-C-Methyl-D-erythritol 2,4-cyclodiphosphate + Reduced flavodoxin (R10859, EC 1.17.7.3). Catalysed by (E)-4-hydroxy-3-methylbut-2-enyl-diphosphate synthase: Pecwa_1258.
Step 7: 1-Hydroxy-2-methyl-2-butenyl 4-diphosphate <=> Isopentenyl diphosphate. 1-Hydroxy-2-methyl-2-butenyl 4-diphosphate + 2 Reduced ferredoxin + 2 H+ <=> Isopentenyl diphosphate + 2 Oxidized ferredoxin + H2O (R05884, EC 1.17.7.4). Catalysed by 4-hydroxy-3-methylbut-2-en-1-yl diphosphate reductase: Pecwa_3843.
Step 8: Isopentenyl diphosphate <=> Dimethylallyl diphosphate (R01123, EC 5.3.3.2). Catalysed by isopentenyl-diphosphate Delta-isomerase: Pecwa_2914.

Siroheme biosynthesis, glutamyl-tRNA => siroheme (module M00846, complete in this genome):
Step 1: L-Glutamyl-tRNA(Glu) <=> (S)-4-Amino-5-oxopentanoate. Reaction R04109 (Pecwa_2408), as in step 2 of module M00121.
Step 2: (S)-4-Amino-5-oxopentanoate <=> 5-Aminolevulinate. Reaction R02272 (Pecwa_1175), as in step 3 of module M00121.
Step 3: 5-Aminolevulinate <=> Porphobilinogen. Reaction R00036 (Pecwa_4240), as in step 4 of module M00121.
Step 4: Porphobilinogen <=> Hydroxymethylbilane. Reaction R00084 (Pecwa_4171), as in step 5 of module M00121.
Step 5: Hydroxymethylbilane <=> Uroporphyrinogen III. Reaction R03165 (Pecwa_4172), as in step 6 of module M00121.
Step 6: Uroporphyrinogen III <=> Precorrin 2. 2 S-Adenosyl-L-methionine + Uroporphyrinogen III <=> 2 S-Adenosyl-L-homocysteine + Precorrin 2 (R03194, EC 2.1.1.107). Catalysed by uroporphyrin-III C-methyltransferase / precorrin-2 dehydrogenase / sirohydrochlorin ferrochelatase: Pecwa_3519, Pecwa_4048; uroporphyrin-III C-methyltransferase: Pecwa_1546; uroporphyrin-III C-methyltransferase: Pecwa_4173.
Step 7: Precorrin 2 <=> Sirohydrochlorin. Precorrin 2 + NAD+ <=> Sirohydrochlorin + NADH + H+ (R03947, EC 1.3.1.76). Catalysed by uroporphyrin-III C-methyltransferase / precorrin-2 dehydrogenase / sirohydrochlorin ferrochelatase: Pecwa_3519, Pecwa_4048.
Step 8: Sirohydrochlorin <=> Siroheme. Siroheme + 2 H+ <=> Fe2+ + Sirohydrochlorin (R02864, EC 4.99.1.4). Catalysed by uroporphyrin-III C-methyltransferase / precorrin-2 dehydrogenase / sirohydrochlorin ferrochelatase: Pecwa_3519, Pecwa_4048.

Ubiquinone biosynthesis, O2-independent, prokaryotes, chorismate (+ polyprenyl-PP) => ubiquinol (module M00989, complete in this genome):
Step 1: Chorismate <=> 4-Hydroxybenzoate. Reaction R01302 (Pecwa_0729), as in step 1 of module M00117.
Step 2: 4-Hydroxybenzoate + all-trans-Polyprenyl diphosphate <=> 4-Hydroxy-3-polyprenylbenzoate. Reaction R05000 (Pecwa_0730), as in step 2 of module M00117.
Step 3: 4-Hydroxy-3-polyprenylbenzoate <=> 2-Polyprenylphenol. Reaction R04985 (Pecwa_4238, Pecwa_1472), as in step 3 of module M00117.
Step 4: 2-Polyprenylphenol <=> 2-Polyprenyl-6-hydroxyphenol. 2-Polyprenylphenol + Prephenate + Acceptor <=> 2-Polyprenyl-6-hydroxyphenol + Phenylpyruvate + CO2 + Reduced acceptor (R13439, EC 1.97.1.15). Catalysed by 2-(all-trans-polyprenyl)phenol 6-hydroxylase (prephenate) UbiU: Pecwa_0818; 2-(all-trans-polyprenyl)phenol 6-hydroxylase (prephenate) UbiV: Pecwa_0817.
Step 5: 2-Polyprenyl-6-hydroxyphenol <=> 2-Polyprenyl-6-methoxyphenol. Reaction R08769 (Pecwa_3212), as in step 5 of module M00117.
Step 6: 2-Polyprenyl-6-methoxyphenol <=> 2-Methoxy-6-all-trans-polyprenyl-1,4-benzoquinol. 2-Polyprenyl-6-methoxyphenol + Prephenate + Acceptor <=> 2-Methoxy-6-all-trans-polyprenyl-1,4-benzoquinol + Phenylpyruvate + CO2 + Reduced acceptor (R13440, EC 1.97.1.15). Catalysed by 2-(all-trans-polyprenyl)phenol 6-hydroxylase (prephenate) UbiU: Pecwa_0818; 2-(all-trans-polyprenyl)phenol 6-hydroxylase (prephenate) UbiV: Pecwa_0817.
Step 7: 2-Methoxy-6-all-trans-polyprenyl-1,4-benzoquinol <=> 5-Methoxy-2-methyl-3-(all-trans-polyprenyl)benzene-1,4-diol. Reaction R09737 (Pecwa_4247), as in step 7 of module M00117.
Step 8: 5-Methoxy-2-methyl-3-(all-trans-polyprenyl)benzene-1,4-diol <=> 3-Demethylubiquinol. 5-Methoxy-2-methyl-3-(all-trans-polyprenyl)benzene-1,4-diol + Prephenate + Acceptor <=> 3-Demethylubiquinol + Phenylpyruvate + CO2 + Reduced acceptor (R13441, EC 1.97.1.15). Catalysed by 2-(all-trans-polyprenyl)phenol 6-hydroxylase (prephenate) UbiU: Pecwa_0818; 2-(all-trans-polyprenyl)phenol 6-hydroxylase (prephenate) UbiV: Pecwa_0817.
Step 9: 3-Demethylubiquinol <=> Ubiquinol. Reaction R12657 (Pecwa_3212), as in step 9 of module M00117.

Shikimate pathway, phosphoenolpyruvate + erythrose-4P => chorismate (module M00022, complete in this genome):
Step 1: Phosphoenolpyruvate + D-Erythrose 4-phosphate <=> 2-Dehydro-3-deoxy-D-arabino-heptonate 7-phosphate. Phosphoenolpyruvate + D-Erythrose 4-phosphate + H2O <=> 2-Dehydro-3-deoxy-D-arabino-heptonate 7-phosphate + Orthophosphate (R01826, EC 2.5.1.54). Catalysed by 3-deoxy-7-phosphoheptulonate synthase: Pecwa_1131, Pecwa_2760, Pecwa_3079.
Step 2: 2-Dehydro-3-deoxy-D-arabino-heptonate 7-phosphate <=> 3-Dehydroquinate. 2-Dehydro-3-deoxy-D-arabino-heptonate 7-phosphate <=> 3-Dehydroquinate + Orthophosphate (R03083, EC 4.2.3.4). Catalysed by 3-dehydroquinate synthase: Pecwa_4059.
Step 3: 3-Dehydroquinate <=> 3-Dehydroshikimate. 3-Dehydroquinate <=> 3-Dehydroshikimate + H2O (R03084, EC 4.2.1.10). Catalysed by 3-dehydroquinate dehydratase II: Pecwa_0255.
Step 4: 3-Dehydroshikimate <=> Shikimate. Shikimate + NADP+ <=> 3-Dehydroshikimate + NADPH + H+ (R02413, EC 1.1.1.25). Catalysed by shikimate dehydrogenase: Pecwa_3963.
Step 5: Shikimate <=> Shikimate 3-phosphate. ATP + Shikimate <=> ADP + Shikimate 3-phosphate (R02412, EC 2.7.1.71). Catalysed by shikimate kinase: Pecwa_3313.
Step 6: Shikimate 3-phosphate <=> 5-O-(1-Carboxyvinyl)-3-phosphoshikimate. Phosphoenolpyruvate + Shikimate 3-phosphate <=> Orthophosphate + 5-O-(1-Carboxyvinyl)-3-phosphoshikimate (R03460, EC 2.5.1.19). Catalysed by 3-phosphoshikimate 1-carboxyvinyltransferase: Pecwa_2001.
Step 7: 5-O-(1-Carboxyvinyl)-3-phosphoshikimate <=> Chorismate. 5-O-(1-Carboxyvinyl)-3-phosphoshikimate <=> Chorismate + Orthophosphate (R01714, EC 4.2.3.5). Catalysed by chorismate synthase: Pecwa_1453.

Tryptophan biosynthesis, chorismate => tryptophan (module M00023, complete in this genome):
Step 1: Chorismate <=> Anthranilate. Chorismate + Ammonia <=> Anthranilate + Pyruvate + H2O (R00985, EC 4.1.3.27). Catalysed by anthranilate synthase component I: Pecwa_2306; anthranilate synthase component II: Pecwa_2305. Alternatively: Chorismate + L-Glutamine <=> Anthranilate + Pyruvate + L-Glutamate (R00986, EC 4.1.3.27). Catalysed by anthranilate synthase component I: Pecwa_2306; anthranilate synthase component II: Pecwa_2305.
Step 2: Anthranilate <=> N-(5-Phospho-D-ribosyl)anthranilate. N-(5-Phospho-D-ribosyl)anthranilate + Diphosphate <=> Anthranilate + 5-Phospho-alpha-D-ribose 1-diphosphate (R01073, EC 2.4.2.18). Catalysed by anthranilate phosphoribosyltransferase: Pecwa_2304.
Step 3: N-(5-Phospho-D-ribosyl)anthranilate <=> 1-(2-Carboxyphenylamino)-1-deoxy-D-ribulose 5-phosphate (R03509, EC 5.3.1.24). Catalysed by indole-3-glycerol phosphate synthase / phosphoribosylanthranilate isomerase: Pecwa_2303.
Step 4: 1-(2-Carboxyphenylamino)-1-deoxy-D-ribulose 5-phosphate <=> Indoleglycerol phosphate. 1-(2-Carboxyphenylamino)-1-deoxy-D-ribulose 5-phosphate <=> Indoleglycerol phosphate + CO2 + H2O (R03508, EC 4.1.1.48). Catalysed by indole-3-glycerol phosphate synthase / phosphoribosylanthranilate isomerase: Pecwa_2303.
Step 5: Indoleglycerol phosphate <=> L-Tryptophan. L-Serine + Indoleglycerol phosphate <=> L-Tryptophan + D-Glyceraldehyde 3-phosphate + H2O (R02722, EC 4.2.1.20). Catalysed by tryptophan synthase alpha chain: Pecwa_2301; tryptophan synthase beta chain: Pecwa_2302.

Threonine biosynthesis, aspartate => homoserine => threonine (module M00018, complete in this genome):
Step 1: L-Aspartate <=> 4-Phospho-L-aspartate. ATP + L-Aspartate <=> ADP + 4-Phospho-L-aspartate (R00480, EC 2.7.2.4). Catalysed by aspartate kinase: Pecwa_3947; bifunctional aspartokinase / homoserine dehydrogenase 1: Pecwa_3863; bifunctional aspartokinase / homoserine dehydrogenase 2: Pecwa_0190.
Step 2: 4-Phospho-L-aspartate <=> L-Aspartate 4-semialdehyde. L-Aspartate 4-semialdehyde + Orthophosphate + NADP+ <=> 4-Phospho-L-aspartate + NADPH + H+ (R02291, EC 1.2.1.11). Catalysed by aspartate-semialdehyde dehydrogenase: Pecwa_4139.
Step 3: L-Aspartate 4-semialdehyde <=> L-Homoserine. L-Homoserine + NAD+ <=> L-Aspartate 4-semialdehyde + NADH + H+ (R01773, EC 1.1.1.3). Catalysed by bifunctional aspartokinase / homoserine dehydrogenase 1: Pecwa_3863; bifunctional aspartokinase / homoserine dehydrogenase 2: Pecwa_0190. Alternatively: L-Homoserine + NADP+ <=> L-Aspartate 4-semialdehyde + NADPH + H+ (R01775, EC 1.1.1.3). Catalysed by bifunctional aspartokinase / homoserine dehydrogenase 1: Pecwa_3863; bifunctional aspartokinase / homoserine dehydrogenase 2: Pecwa_0190.
Step 4: L-Homoserine <=> O-Phospho-L-homoserine. ATP + L-Homoserine <=> ADP + O-Phospho-L-homoserine (R01771, EC 2.7.1.39). Catalysed by homoserine kinase: Pecwa_3862.
Step 5: O-Phospho-L-homoserine <=> L-Threonine. O-Phospho-L-homoserine + H2O <=> L-Threonine + Orthophosphate (R01466, EC 4.2.3.1). Catalysed by threonine synthase: Pecwa_3861.

Glyoxylate cycle (module M00012, complete in this genome):
Step 1: Acetyl-CoA + Oxaloacetate <=> Citrate. Citrate + CoA <=> Acetyl-CoA + H2O + Oxaloacetate (R00351, EC 2.3.3.1). Catalysed by citrate synthase: Pecwa_3105, Pecwa_4085.
Step 2: Citrate <=> cis-Aconitate. Citrate <=> cis-Aconitate + H2O (R01325, EC 4.2.1.3). Catalysed by aconitate hydratase 2 / 2-methylisocitrate dehydratase: Pecwa_3738; aconitate hydratase A / 2-methylisocitrate dehydratase: Pecwa_2656.
Step 3: cis-Aconitate <=> Isocitrate. Isocitrate <=> cis-Aconitate + H2O (R01900, EC 4.2.1.3). Catalysed by aconitate hydratase 2 / 2-methylisocitrate dehydratase: Pecwa_3738; aconitate hydratase A / 2-methylisocitrate dehydratase: Pecwa_2656.
Step 4: Isocitrate <=> Glyoxylate. Isocitrate <=> Succinate + Glyoxylate (R00479, EC 4.1.3.1). Catalysed by isocitrate/methylisocitrate lyase: Pecwa_3957.
Step 5: Acetyl-CoA + Glyoxylate => (S)-Malate. Reaction R00472 or R00473 then R10612. No gene is listed for this step.
